One subsystem of The Consensus Genome-Scale Metabolic Model of Yeast (hongzhonglu/digital_cell_course), a genome-scale metabolic model of Saccharomyces cerevisiae S288C: 70 reactions and 39 genes.

reaction | equation | compartment | EC | gene rule | PMID
adenosine monophosphate deaminase | AMP + H+ + H2O => ammonium + IMP | cytoplasm | 3.5.4.6 | AMD1 [YML035C] | -
adenylosuccinate synthase | GTP + IMP + L-aspartate => adenylo-succinate + GDP + 2 H+ + phosphate | cytoplasm | 6.3.4.4 | ADE12 [YNL220W] | -
adenylosuccinate lyase | adenylo-succinate <=> AMP + fumarate | cytoplasm | 4.3.2.2 | ADE13 [YLR359W] | -
IMP dehydrogenase | H2O + IMP + NAD => H+ + NADH + xanthosine-5-phosphate | cytoplasm | 1.1.1.205 | IMD2 [YHR216W] or IMD3 [YLR432W] or IMD4 [YML056C] | 11003640
GMP synthase | ATP + H2O + L-glutamine + xanthosine-5-phosphate => AMP + diphosphate + GMP + 2 H+ + L-glutamate | cytoplasm | 6.3.5.2 | GUA1 [YMR217W] | -
guanylate kinase | ATP + GMP => ADP + GDP | cytoplasm | 2.7.4.8 | GUK1 [YDR454C] | -
guanylate kinase (GMP:dATP) | dATP + GMP <=> dADP + GDP | cytoplasm | 2.7.4.8 | GUK1 [YDR454C] | -
nucleoside diphosphate kinase | ATP + dADP => ADP + dATP | cytoplasm | 2.7.4.6 | YNK1 [YKL067W] | -
dATP deamination | dATP + H+ + H2O => ammonium + dITP | cytoplasm | - | - | -
nucleoside diphosphate kinase | ATP + dIDP <=> ADP + dITP | cytoplasm | 2.7.4.6 | YNK1 [YKL067W] | -
Endopolyphosphatase (EC 3.6.1.10) (Deoxyadenosine triphosphate phosphohydrolase) (dATP phosphohydrolase) (EC 3.6.1.-) (Exopolyphosphatase) (EC 3.6.1.11) (Phosphate metabolism protein 5) | dATP + H2O => dADP + H+ + phosphate | cytoplasm | 3.6.1.10, 3.6.1.-, 3.6.1.11 | PPN1 [YDR452W] | -
dADP deamination | dADP + H+ + H2O => ammonium + dIDP | cytoplasm | - | - | -
deoxyadenylate kinase | ATP + dAMP <=> ADP + dADP | cytoplasm | - | FAP7 [YDL166C] | -
5'-nucleotidase (XMP) | H2O + xanthosine-5-phosphate => phosphate + xanthosine | cytoplasm | - | - | -
inosine monophosphate cyclohydrolase | phosphoribosyl-formamido-carboxamide <=> H2O + IMP | cytoplasm | 2.1.2.3, 3.5.4.10 | ADE16 [YLR028C] or ADE17 [YMR120C] | -
adenylate kinase | AMP + ATP => 2 ADP | cytoplasm | 2.7.4.3 | FAP7 [YDL166C] or ADK1 [YDR226W] | -
ATP adenylyltransferase | ADP + ATP + H+ => P(1),P(4)-bis(5'-adenosyl) tetraphosphate + phosphate | cytoplasm | 2.7.7.5, 2.7.7.53 | APA2 [YDR530C] | -
deoxyadenosine deaminase | 2'-deoxyadenosine + H+ + H2O => 2'-deoxyinosine + ammonium | cytoplasm | 3.5.4.2 | AAH1 [YNL141W] | -
nucleoside diphosphatase | ADP + H2O => AMP + H+ + phosphate | cytoplasm | 3.6.1.5 | YND1 [YER005W] | 10409709
nucleoside diphosphatase | GDP + H2O => GMP + H+ + phosphate | cytoplasm | 3.6.1.5 | YND1 [YER005W] | 10409709
nucleoside diphosphate kinase | ATP + GDP => ADP + GTP | cytoplasm | 2.7.4.6 | YNK1 [YKL067W] | -
nucleoside triphosphatase | GTP + H2O => GDP + H+ + phosphate | cytoplasm | 3.6.1.5 | FUN12 [YAL035W] or DNM1 [YLL001W] or YND1 [YER005W] | 10409709
phosphoribosylpyrophosphate amidotransferase | H2O + L-glutamine + PRPP => 5-phosphoribosylamine + diphosphate + L-glutamate | cytoplasm | 2.4.2.14 | ADE4 [YMR300C] | -
phosphoribosylglycinamidine synthetase | 5-phosphoribosylamine + ATP + L-glycine => 5-phospho-ribosyl-glycineamide + ADP + H+ + phosphate | cytoplasm | 6.3.3.1, 6.3.4.13 | ADE57 [YGL234W] | -
glycinamide ribotide transformylase | 10-formyl-THF + 5-phospho-ribosyl-glycineamide => 5'-phosphoribosyl-N-formylglycineamide + H+ + THF | cytoplasm | 2.1.2.2 | ADE8 [YDR408C] | -
5'-phosphoribosylformyl glycinamidine synthetase | 5'-phosphoribosyl-N-formylglycineamide + ATP + H2O + L-glutamine => 5'-phosphoribosyl-N-formylglycineamidine + ADP + H+ + L-glutamate + phosphate | cytoplasm | 6.3.5.3 | ADE6 [YGR061C] | -
phopshoribosylaminoimidazole synthetase | 5'-phosphoribosyl-N-formylglycineamidine + ATP => 5'-phosphoribosyl-5-aminoimidazole + ADP + H+ + phosphate | cytoplasm | 6.3.3.1, 6.3.4.13 | ADE57 [YGL234W] | -
phosphoribosylaminoimidazole-carboxylase | 5'-phosphoribosyl-5-aminoimidazole + CO2 => H+ + phosphoribosyl-carboxy-aminoimidazole | cytoplasm | 4.1.1.21 | ADE2 [YOR128C] | -
phosphoribosyl amino imidazolesuccinocarbozamide synthetase | ATP + L-aspartate + phosphoribosyl-carboxy-aminoimidazole => 5'-phosphoribosyl-4-(N-succinocarboxamide)-5-aminoimidazole + ADP + 2 H+ + phosphate | cytoplasm | 6.3.2.6 | ADE1 [YAR015W] | -
adenylosuccinate lyase (AICAR) | 5'-phosphoribosyl-4-(N-succinocarboxamide)-5-aminoimidazole => AICAR + fumarate | cytoplasm | 4.3.2.2 | ADE13 [YLR359W] | -
phosphoribosylaminoimidazolecarboxamide formyltransferase | 10-formyl-THF + AICAR <=> phosphoribosyl-formamido-carboxamide + THF | cytoplasm | 2.1.2.3, 3.5.4.10 | ADE16 [YLR028C] or ADE17 [YMR120C] | -
guanosine phosphorylase | guanosine + phosphate <=> alpha-D-ribose 1-phosphate(2-) + guanine | mitochondrion | 2.4.2.1 | PNP1 [YLR209C] | 23670538
ribonucleoside-triphosphate reductase (ATP) | ATP + H+ + TRX1 => dATP + H2O + TRX1 disulphide | cytoplasm | - | TRX2 [YGR209C] | -
ribonucleoside-triphosphate reductase (GTP) | GTP + H+ + TRX1 => dGTP + H2O + TRX1 disulphide | cytoplasm | - | TRX2 [YGR209C] | -
nucleoside-triphosphatase (dGTP) | dGTP + H2O => dGDP + H+ + phosphate | cytoplasm | - | - | -
deoxyguanylate kinase (dGMP:ATP) | ATP + dGMP <=> ADP + dGDP | cytoplasm | 2.7.4.8 | GUK1 [YDR454C] | -
nucleoside diphosphate kinase | ATP + dGDP => ADP + dGTP | cytoplasm | 2.7.4.6 | YNK1 [YKL067W] | -
nucleoside-diphosphatase (dGDP) | dGDP + H2O => dGMP + H+ + phosphate | cytoplasm | - | - | -
ribonucleotide reductase | ADP + H+ + TRX1 => dADP + H2O + TRX1 disulphide | cytoplasm | 1.17.4.1 | RNR1 [YER070W] or RNR4 [YGR180C] or RNR3 [YIL066C] or RNR2 [YJL026W] | -
ribonucleotide reductase | ADP + H+ + TRX1 => dADP + H2O + TRX1 disulphide | nucleus | 1.17.4.1 | RNR1 [YER070W] or RNR4 [YGR180C] or RNR3 [YIL066C] or RNR2 [YJL026W] | -
ribonucleotide reductase | GDP + H+ + TRX1 => dGDP + H2O + TRX1 disulphide | cytoplasm | 1.17.4.1 | RNR1 [YER070W] or RNR4 [YGR180C] or RNR3 [YIL066C] or RNR2 [YJL026W] | -
ribonucleotide reductase | GDP + H+ + TRX1 => dGDP + H2O + TRX1 disulphide | nucleus | 1.17.4.1 | RNR1 [YER070W] or RNR4 [YGR180C] or RNR3 [YIL066C] or RNR2 [YJL026W] | -
ureidoglycolate hydrolase | 2 H+ + H2O + ureidoglycolic acid => 2 ammonium + CO2 + glyoxylate | cytoplasm | 4.3.2.3 | DAL3 [YIR032C] | 1776360
xanthine phosphoribosyltransferase | 9H-xanthine + PRPP => diphosphate + xanthosine-5-phosphate | cytoplasm | 2.4.2.- | XPT1 [YJR133W] | -
5'-nucleotidase (AMP) | AMP + H2O => adenosine + phosphate | cytoplasm | - | - | -
adenosine deaminase | adenosine + H+ + H2O => ammonium + inosine | cytoplasm | 3.5.4.2 | AAH1 [YNL141W] | -
inosine phosphorylase | inosine + phosphate <=> alpha-D-ribose 1-phosphate(2-) + hypoxanthine | cytoplasm | 2.4.2.1 | PNP1 [YLR209C] | 23670538
guanosine phosphorylase | guanosine + phosphate <=> alpha-D-ribose 1-phosphate(2-) + guanine | cytoplasm | 2.4.2.1 | PNP1 [YLR209C] | 23670538
adenosine phosphorylase | adenosine + phosphate <=> adenine + alpha-D-ribose 1-phosphate(2-) | cytoplasm | 2.4.2.1 | PNP1 [YLR209C] | -
adenine deaminase | adenine + H+ + H2O => ammonium + hypoxanthine | cytoplasm | 3.5.4.2 | AAH1 [YNL141W] | -
hypoxanthine phosphoribosyltransferase (Hypoxanthine) | hypoxanthine + PRPP => diphosphate + IMP | cytoplasm | 2.4.2.8 | HPT1 [YDR399W] | -
adenine phosphoribosyltransferase | adenine + PRPP => AMP + diphosphate | cytoplasm | 2.4.2.7 | APT2 [YDR441C] or APT1 [YML022W] | 9864350
guanine phosphoribosyltransferase | guanine + PRPP => diphosphate + GMP | cytoplasm | 2.4.2.8 | HPT1 [YDR399W] | -
deoxyguanosine phosphorylase | 2'-deoxyguanosine + phosphate <=> guanine + 2-deoxy-D-ribose 1-phosphate | cytoplasm | 2.4.2.1 | PNP1 [YLR209C] | -
insosine kinase | ATP + inosine => ADP + H+ + IMP | cytoplasm | - | - | -
adenosine kinase | adenosine + ATP => ADP + AMP + H+ | cytoplasm | 2.7.1.20 | ADO1 [YJR105W] | -
ATP deamination | ATP + H+ + H2O => ammonium + ITP | cytoplasm | - | - | -
nucleoside triphosphatase | H2O + ITP => H+ + IDP + phosphate | cytoplasm | 3.6.1.5 | YND1 [YER005W] | -
nucleoside diphosphatase | H2O + IDP => H+ + IMP + phosphate | cytoplasm | 3.6.1.5 | YND1 [YER005W] | -
nucleoside diphosphate kinase | ATP + IDP => ADP + ITP | cytoplasm | 2.7.4.6 | YNK1 [YKL067W] | -
ADP deamination | ADP + H+ + H2O => ammonium + IDP | cytoplasm | - | - | -
ADP-ribose pyrophosphatase (EC 3.6.1.13) (ADP-ribose diphosphatase) (ADP-ribose phosphohydrolase) (Adenosine diphosphoribose pyrophosphatase) (ADPR-PPase) | H2O + ADP-ribose <=> AMP + 2 H+ + D-ribofuranose 5-phosphate | cytoplasm | 3.6.1.13 | YSA1 [YBR111C] | -
Polyphosphate phosphohydrolase | H2O + polyphosphate <=> H+ + 2 phosphate | cytoplasm | 3.6.1.10, 3.6.1.-, 3.6.1.11 | PPX1 [YHR201C] or PPN1 [YDR452W] | -
alkaline phosphatase | H2O + guanosine 2'-monophosphate => guanosine + phosphate | cytoplasm | 3.1.3.- | - | -
guanosine kinase | ATP + guanosine => ADP + GMP + H+ | cytoplasm | - | - | -
Guanosine 3'-phosphate phosphohydrolase | H2O + 3'-GMP => guanosine + phosphate | cytoplasm | 3.1.3.6 | - | -
adenosine 3'-phosphate phosphohydrolase | H2O + 3'-AMP => adenosine + phosphate | cytoplasm | 3.1.3.6 | - | -
Triphosphate phosphohydrolase | H2O + triphosphate => diphosphate + phosphate | cytoplasm | 3.6.1.25 | PPX1 [YHR201C] or PPN1 [YDR452W] | -
alkaline phosphatase | adenosine 2'-phosphate + H2O => adenosine + phosphate | cytoplasm | 3.1.3.- | - | -
ureidoglycolate hydrolase | ureidoglycolic acid => glyoxylate + urea | cytoplasm | 4.3.2.3 | DAL3 [YIR032C] | -

Genes: ADE6, AAH1, APT2, APT1, ADO1, AMD1, FAP7, ADK1, ADE13, ADE12, APA2, GUK1, ADE8, GUA1, HPT1, IMD2, IMD3, IMD4, ADE16, ADE17, YND1, YNK1, FUN12, DNM1, ADE57, ADE1, ADE2, ADE4, PNP1, TRX2, RNR1, RNR4, RNR3, RNR2, DAL3, XPT1, YSA1, PPX1, PPN1

Subsystem: Purine metabolism